# Quorum sensing - Chlamydia trachomatis L1/440/LN
KEGG pathway ctll02024
Organism: Chlamydia trachomatis L1/440/LN (Prokaryotes > Bacteria > Chlamydiota > Chlamydia)
Genes are placed on KEGG's reference pathway by orthology. The organism may not use every step.
Class: Cellular Processes > Cellular community - prokaryotes

Genes:
L1440_00221: inner membrane transporter YjeM [K20265]
L1440_00774: bifunctional diaminohydroxyphosphoribosylaminopyrimidine deaminase/5-amino-6-(5-phosphoribosylamino)uracil reductase [K11752; EC 3.5.4.26, 1.1.1.193]
L1440_00201: oligopeptide ABC transporter substrate-binding protein OppA [K15580]
L1440_00202: oligopeptide transporter permease [K15581]
L1440_00203: oligopeptide ABC transporter permease OppC [K15582]
L1440_00205: dipeptide transporter ATP-binding subunit [K15583]
L1440_00204: oligopeptide transporter ATP-binding component [K10823]
L1440_00176: putative ABC transporter periplasmic-binding protein [K02035]
L1440_00506: putative ABC transporter periplasmic-binding protein [K02035]
L1440_00141: putative ABC transporter periplasmic-binding protein [K02035]
L1440_00505: microcin C ABC transporter permease YejB [K02033]
L1440_00504: microcin C ABC transporter permease [K02034]
L1440_00733: oligopeptide transporter ATP-binding component [K02031]
L1440_00732: dipeptide transporter ATP-binding subunit [K02032]
L1440_00258: putative inner membrane protein translocase component YidC [K03217]
L1440_00471: bifunctional preprotein translocase subunit SecD/SecF [K12257]
L1440_00328: preprotein translocase subunit SecE [K03073]
L1440_00366: preprotein translocase subunit SecG [K03075]
L1440_00540: preprotein translocase subunit SecY [K03076]
L1440_00789: preprotein translocase subunit YajC [K03210]
L1440_00744: preprotein translocase subunit SecA [K03070; EC 7.4.2.8]
L1440_00876: signal recognition particle-docking protein FtsY [K03110]
L1440_00027: signal recognition particle protein [K03106; EC 3.6.5.4]
